Lipopolysaccharide biosynthesis in Dichelobacter nodosus VCS1703A
Subsystem of KBase model GCF_000015345.1, a genome-scale metabolic model of Dichelobacter nodosus VCS1703A. It holds 18 reactions and 9 genes.
The model file names no subsystems; reactions are grouped by the subsystem or pathway that their identifiers have in BiGG, VMH, KEGG or MetaCyc, so a group may be only a fragment of its pathway.

reaction | equation | compartment | EC | gene rule | PMID
rxn02331_c0: phosphoenolpyruvate:D-arabinose-5-phosphate C-(1-carboxyvinyl)transferase (phosphate-hydrolysing, 2-carboxy-2-oxoethyl-forming) | H2O + Phosphoenolpyruvate + D-Arabinose5-phosphate => Phosphate + 3-Deoxy-D-manno-octulosonate8-phosphate | cytosol | 2.5.1.55, 4.1.2.16 | kdsA [DNO_RS01750] | -
rxn02404_c0: 3-Deoxy-D-manno-octulosonate-8-phosphate 8-phosphohydrolase | H2O + 3-Deoxy-D-manno-octulosonate8-phosphate => Phosphate + KDO | cytosol | 3.1.3.45 | - | -
rxn02405_c0: CTP:3-deoxy-D-manno-octulosonate cytidylyltransferase | CTP + KDO => PPi + H+ + CMP-KDO | cytosol | 2.7.7.38 | kdsB [DNO_RS01475] | -
rxn03439_c0: CMP-3-deoxy-D-manno-oct-2-ulosonate:(KDO)-lipid IVA 3-deoxy-D-manno-oct-2-ulosonate transferase | CMP-KDO + KDO-lipid IV(A) => CMP + H+ + kdo2-lipid iva | cytosol | 2.4.99.13 | - | -
rxn06865_c0: Endotoxin Synthesis (lauroyl transferase) | kdo2-lipid iva + Dodecanoyl-ACP => Lauroyl-KDO2-lipid IV(A) + ACP | cytosol | 2.3.1.-, 2.3.1.241 | DNO_RS04915 | -
rxn06848_c0: Endotoxin Synthesis (myristoyl transferase) | Lauroyl-KDO2-lipid IV(A) + Myristoyl-ACP => kdo2-lipid a + ACP | cytosol | 2.3.1.- | - | -
rxn03182_c0: CMP-3-deoxy-D-manno-oct-2-ulosonate:lipid IVA 3-deoxy-D-manno-oct-2-ulosonate transferase | CMP-KDO + Lipid IV(A) => CMP + H+ + KDO-lipid IV(A) | cytosol | 2.4.99.12 | - | -
rxn06729_c0: (R)-3-Hydroxytetradecanoly-[acyl-carrier-protein]:UDP-N-acetyl-glucosamine 3-O-(3-hydroxytetradecanoyl)transferase | UDP-N-acetylglucosamine + H+ + HMA => UDP-3-O-(beta-hydroxymyristoyl)-N-acetylglucosamine + ACP | cytosol | 2.3.1.129 | lpxA [DNO_RS03345] | -
rxn03146_c0: UDP-3-O-[(3R)-3-hydroxymyristoyl]-N-acetylglucosamine amidohydrolase | H2O + UDP-3-O-(beta-hydroxymyristoyl)-N-acetylglucosamine <=> Acetate + UDP-3-O-(beta-hydroxymyristoyl)-D-glucosamine | cytosol | 3.5.1.108 | lpxC [DNO_RS04800] | -
rxn06723_c0: (3R)-3-hydroxymyristoyl-[acyl-carrier protein]:UDP-3-O-[(3R)-3-hydroxymyristoyl]-alpha-D-glucosamine N-acetyltransferase | UDP-3-O-(beta-hydroxymyristoyl)-D-glucosamine + HMA => UDP-2,3-bis(3-hydroxytetradecanoyl)glucosamine + ACP | cytosol | 2.3.1.191 | lpxD [DNO_RS03335] | -
rxn03159_c0: UDP-2,3-bis(3-hydroxytetradecanoyl)glucosamine:2,3-bis-(3-hydroxytetradecanoyl)-alpha-D-glucosaminyl-1-phosphate 2,3-bis(3-hydroxytetradecanoyl)-glucosaminyltransferase | UDP-2,3-bis(3-hydroxytetradecanoyl)glucosamine + Lipid X <=> UDP + Lipid A disaccharide | cytosol | 2.4.1.182 | lpxB [DNO_RS03350] | -
rxn03181_c0: ATP:2,3,2',3'-tetrakis(3-hydroxytetradecanoyl)-D-glucosaminyl-beta-D-1,6-glucosaminyl-alpha-phosphate 4-O'-phosphotransferase | ATP + Lipid A disaccharide <=> ADP + H+ + Lipid IV(A) | cytosol | 2.7.1.130 | lpxK [DNO_RS06840] | -
rxn03130_c0: UDP-2,3-bis[(3R)-3-hydroxymyristoyl]-alpha-D-glucosamine 2,3-bis[(3R)-3-hydroxymyristoyl]-beta-D-glucosaminyl 1-phosphate phosphohydrolase | H2O + UDP-2,3-bis(3-hydroxytetradecanoyl)glucosamine => 2 H+ + UMP + Lipid X | cytosol | 3.6.1.54 | DNO_RS01010 | -
rxn03917_c0: D-glycero-beta-D-manno-heptose-7-phosphate aldose-ketose-isomerase | Sedoheptulose7-phosphate => D-Glycero-D-manno-heptose7-phosphate | cytosol | 5.3.1.28 | - | -
rxn03918_c0: ATP:D-glycero-beta-D-manno-heptose 7-phosphate 1-phosphotransferase | ATP + D-Glycero-D-manno-heptose7-phosphate => ADP + H+ + D-Glycero-D-manno-heptose1-7-bisphosphate | cytosol | 2.7.1.167 | - | -
rxn03919_c0: D-glycero-beta-D-manno-heptose 1,7-bisphosphate 7-phosphohydrolase | H2O + D-Glycero-D-manno-heptose1-7-bisphosphate => Phosphate + D-Glycero-D-manno-heptose1-phosphate | cytosol | 3.1.3.82 | - | -
rxn03916_c0: ATP:D-glycero-beta-D-manno-heptose 1-phosphate adenylyltransferase | ATP + D-Glycero-D-manno-heptose1-phosphate => PPi + ADP-D-glycero-D-manno-heptose | cytosol | 2.7.7.70 | - | -
rxn03511_c0: ADP-D-glycero-D-manno-heptose 6-epimerase | ADP-D-glycero-D-manno-heptose => ADP-L-glycero-D-manno-heptose | cytosol | 5.1.3.20 | - | -

Genes: lpxK, kdsA, lpxB, lpxD, lpxC, kdsB, DNO_RS04915, lpxA, DNO_RS01010